Cardiolipin Biosynthesis CL(a-13:0/i-19:0/a-15:0/i-16:0) (SMP0047559, PW048465)

Organism: Homo sapiens
Category: Disease

Description:
Cardiolipin (CL) is an important component of the inner mitochondrial membrane where it constitutes about 20% of the total lipid composition. It is essential for the optimal function of numerous enzymes that are involved in mitochondrial energy metabolism. (Wikipedia) Cardiolipin biosynthesis occurs mainly in the mitochondria, but there also exists an alternative synthesis route for CDP-diacylglycerol that takes place in the endoplasmic reticulum. This second route may supplement this pathway. All membrane-localized enzymes are coloured dark green in the image. First, dihydroxyacetone phosphate (or glycerone phosphate) from glycolysis is used by the cytosolic enzyme glycerol-3-phosphate dehydrogenase [NAD(+)] to synthesize sn-glycerol 3-phosphate. Second, the mitochondrial outer membrane enzyme glycerol-3-phosphate acyltransferase esterifies an acyl-group to the sn-1 position of sn-glycerol 3-phosphate to form 1-acyl-sn-glycerol 3-phosphate (lysophosphatidic acid or LPA). Third, the enzyme 1-acyl-sn-glycerol-3-phosphate acyltransferase converts LPA into phosphatidic acid (PA or 1,2-diacyl-sn-glycerol 3-phosphate) by esterifying an acyl-group to the sn-2 position of the glycerol backbone. PA is then transferred to the inner mitochondrial membrane to continue cardiolipin synthesis. Fourth, magnesium-dependent phosphatidate cytidylyltransferase catalyzes the conversion of PA into CDP-diacylglycerol. Fifth, CDP-diacylglycerol--glycerol-3-phosphate 3-phosphatidyltransferase synthesizes phosphatidylglycerophosphate (PGP). Sixth, phosphatidylglycerophosphatase and protein-tyrosine phosphatase dephosphorylates PGP to form phosphatidylglycerol (PG). Last, cardiolipin synthase catalyzes the synthesis of cardiolipin by transferring a phosphatidyl group from a second CDP-diacylglycerol to PG. It requires a divalent metal cation cofactor. Newly synthesized cardiolipins undergo remodeling, a process carried out by the enzyme tafazzin. A mutated tafazzin gene disrupts this post-synthetic remodeling and causes Barth syndrome (BTHS), an X-linked human disease (PMID: 16973164). BTHS patients seem to lack acyl specificity and consequently, many potential cardiolipin species can exist (PMID: 16226238).

Steps:
1. NADH + Dihydroxyacetone phosphate + Hydrogen Ion => NAD + Glycerol 3-phosphate; catalysed by Glycerol-3-phosphate dehydrogenase [NAD(+)], cytoplasmic (GPD1)
2. Anteisotridecanoyl-CoA + Glycerol 3-phosphate => Coenzyme A + LPA(a-13:0/0:0); catalysed by Glycerol-3-phosphate acyltransferase 1, mitochondrial (GPAM)
3. LPA(a-13:0/0:0) + Isononadecanoyl-CoA => Coenzyme A + PA(a-13:0/i-19:0); catalysed by 1-acyl-sn-glycerol-3-phosphate acyltransferase epsilon (AGPAT5)
4. Cytidine triphosphate + PA(a-13:0/i-19:0) => CDP-DG(a-13:0/i-19:0) + Pyrophosphate; catalysed by Phosphatidate cytidylyltransferase 2 (CDS2); EC 2.7.7.41
5. CDP-DG(a-13:0/i-19:0) + Glycerol 3-phosphate => Cytidine monophosphate + PGP(a-13:0/i-19:0); catalysed by CDP-diacylglycerol--glycerol-3-phosphate 3-phosphatidyltransferase, mitochondrial (PGS1); EC 2.7.8.5
6. Water + PGP(a-13:0/i-19:0) => PG(a-13:0/i-19:0) + Phosphate; catalysed by Phosphatidylglycerophosphatase and protein-tyrosine phosphatase 1 (PTPMT1)
7. PG(a-13:0/i-19:0) + CDP-DG(a-15:0/i-16:0) => Cytidine monophosphate + CL(a-13:0/i-19:0/a-15:0/i-16:0); catalysed by Cardiolipin synthase (CRLS1)

Linked pathways:
Glycolysis via Dihydroxyacetone phosphate

Proteins:
Phosphatidate cytidylyltransferase 2 (CDS2, O95674); Cardiolipin synthase (CRLS1, Q9UJA2); CDP-diacylglycerol--glycerol-3-phosphate 3-phosphatidyltransferase, mitochondrial (PGS1, Q32NB8); Glycerol-3-phosphate acyltransferase 1, mitochondrial (GPAM, Q9HCL2); Glycerol-3-phosphate dehydrogenase [NAD(+)], cytoplasmic (GPD1, P21695); Phosphatidylglycerophosphatase and protein-tyrosine phosphatase 1 (PTPMT1, Q8WUK0); 1-acyl-sn-glycerol-3-phosphate acyltransferase epsilon (AGPAT5, Q9NUQ2)

Metabolites:
Anteisotridecanoyl-CoA; CDP-DG(a-13:0/i-19:0); CDP-DG(a-15:0/i-16:0); CL(a-13:0/i-19:0/a-15:0/i-16:0); Coenzyme A; Cytidine monophosphate; Cytidine triphosphate; Dihydroxyacetone phosphate; Glycerol 3-phosphate; Hydrogen Ion; Isononadecanoyl-CoA; LPA(a-13:0/0:0); NAD; NADH; PA(a-13:0/i-19:0); PG(a-13:0/i-19:0); PGP(a-13:0/i-19:0); Phosphate; Pyrophosphate; Water

References:
PMID 16678169, PMID 21173190, PMID 22409430, PMID 18238778, PMID 16460752, PMID 24549054, PMID 7772607, PMID 14702039, PMID 17974005